MetaCyc:TCA cycle variation V (plant) in an organism or community that the file does not name
Subsystem of Model Exported from COBRA Toolbox (emilpaulitz/PCM), a genome-scale metabolic model of an organism or community that the file does not name. It holds 9 reactions and 2 genes.

- alpha-Ketoglutarate, 2-Oxoglutarate + Coenzyme A + Nicotinamide adenine dinucleotide + 0.44804 prot_standard -> Nicotinamide adenine dinucleotide - reduced + Succinyl-CoA + CO2, carbon dioxide in the chloroplast. 2-oxoglutarate:NAD+ 2-oxidoreductase (CoA-succinylating); (EC 1.2.1.105), no gene assigned. Evidence and GPR from Uniprot or BRENDA
- Malate + Nicotinamide adenine dinucleotide + 0.44804 prot_standard -> Nicotinamide adenine dinucleotide - reduced + Pyruvate + CO2, carbon dioxide in the chloroplast. (S)-malate:NAD+ oxidoreductase (decarboxylating) (EC 1.1.1.38, 1.1.1.39), no gene assigned. Imported from aragem model, gpr from Uniprot
- Malate + Nicotinamide adenine dinucleotide + 0.00206286 prot_G00851 -> Nicotinamide adenine dinucleotide - reduced + Oxaloacetate + H+, proton in the chloroplast. (S)-malate:NAD+ oxidoreductase (EC 1.1.1.37), encoded by ATAre_6_3G42870.
- Nicotinamide adenine dinucleotide - reduced + Oxaloacetate + H+, proton + 0.0021426 prot_G00851 -> Malate + Nicotinamide adenine dinucleotide in the chloroplast. (S)-malate:NAD+ oxidoreductase (reversible) (EC 1.1.1.37), encoded by ATAre_6_3G42870.
- Malate + 0.44804 prot_standard -> H2O, water + Fumarate in the chloroplast. (S)-malate hydro-lyase (fumarate-forming) (EC 4.2.1.2), no gene assigned. Imported from aragem model, gpr from Uniprot
- H2O, water + [FA0705] CoA 2:0 [Acetyl coenzyme A] + Oxaloacetate + 0.44804 prot_standard -> H+, proton + Citrate + Coenzyme A in the chloroplast. acetyl-CoA:oxaloacetate C-acetyltransferase (thioester-hydrolysing) (EC 2.3.3.1, 2.3.3.3, 2.3.3.5, 2.3.3.16), no gene assigned.
- Citrate + 4.7337 prot_G00498 -> H2O, water + cis-Aconitate in the chloroplast. citrate hydro-lyase (cis-aconitate-forming) (EC 4.2.1.3), encoded by ATAre_6_2G13640.
- H2O, water + Fumarate + 0.44804 prot_standard -> Malate in the chloroplast. (S)-malate hydro-lyase (fumarate-forming) (reversible) (EC 4.2.1.2), no gene assigned. Imported from aragem model, gpr from Uniprot
- H2O, water + cis-Aconitate + 4.82473 prot_G00498 -> Citrate in the chloroplast. citrate hydro-lyase (cis-aconitate-forming) (reversible) (EC 4.2.1.3), encoded by ATAre_6_2G13640.